One subsystem of iCEL1314 (WalhoutLab/eFPA), a genome-scale metabolic model of an organism or community that the file does not name: 13 reactions and 82 genes.

- O2 + beta-Carotene => 2 Retinal in the cytosol. RC00032 (EC 1.14.99.36), encoded by bcmo-1.
- Nicotinamide adenine dinucleotide phosphate + Retinol <=> H+ + Nicotinamide adenine dinucleotide phosphate - reduced + Retinal in the cytosol. RC08379 (EC 1.1.-.-), encoded by (dhrs-4 or dhs-13) or C27D8.4.
- Nicotinamide adenine dinucleotide + Retinol <=> H+ + Nicotinamide adenine dinucleotide - reduced + Retinal in the cytosol. RC02124 (EC 1.1.1.1, 1.1.1.105), encoded by (H24K24.3 or (D2063.1 or sodh-1 or sodh-2)) or (dhs-19 or dhs-3).
- Retinal => in the cytosol. DMN0026, encoded by NA.
- Retinol <=> 9-cis-retinol in the cytosol. RCC0144, encoded by unknown gene.
- Nicotinamide adenine dinucleotide phosphate + 9-cis-retinol <=> H+ + Nicotinamide adenine dinucleotide phosphate - reduced + cis-9-retinal in the cytosol. RC08383 (EC 1.1.-.-), encoded by (dhrs-4 or dhs-13) or C27D8.4.
- cis-9-retinal => in the cytosol. DMN0027, encoded by NA.
- Palmitoyl-CoA (n-C16:0CoA) + Retinol <=> Coenzyme A + Retinyl palminate in the cytosol. RC02367 (EC 2.3.1.76), encoded by mboa-2.
- H2O + Retinyl palminate <=> H+ + Hexadecanoate (n-C16:0) + cis-11-retinol in the cytosol. RC08388 (EC 3.1.1.64), encoded by bcmo-2.
- Palmitoyl-CoA (n-C16:0CoA) + cis-11-retinol <=> Coenzyme A + 11-cis-Retinyl palmitate in the cytosol. RC08381 (EC 2.3.1.76), encoded by mboa-2.
- 11-cis-Retinyl palmitate => in the cytosol. SNK0029, encoded by NA.
- Retinyl palminate => in the cytosol. SNK0028, encoded by NA.
- UDP-D-glucuronate + Retinoate => UDP + retinoyl glucuronide in the cytosol. RC02902 (EC 2.4.1.17), encoded by C03A7.13 or C55H1.1 or F10D2.8 or F54C1.1 or H23N18.4 or K04A8.10 or ugt-1 or ugt-10 or ugt-11 or ugt-12 or ugt-13 or ugt-14 or ugt-15 or ugt-16 or ugt-17 or ugt-18 or ugt-19 or ugt-2 or ugt-20 or ugt-21 or ugt-22 or ugt-23 or ugt-24 or ugt-25 or ugt-26 or ugt-27 or ugt-29 or ugt-3 or ugt-30 or ugt-31 or ugt-32 or ugt-33 or ugt-34 or ugt-35 or ugt-36 or ugt-37 or ugt-38 or ugt-39 or ugt-4 or ugt-40 or ugt-41 or ugt-42 or ugt-43 or ugt-44 or ugt-45 or ugt-46 or ugt-47 or ugt-48 or ugt-49 or ugt-5 or ugt-50 or ugt-51 or ugt-52 or ugt-53 or ugt-54 or ugt-55 or ugt-56 or ugt-58 or ugt-59 or ugt-6 or ugt-60 or ugt-61 or ugt-62 or ugt-63 or ugt-64 or ugt-65 or ugt-7 or ugt-8 or ugt-9.

Subsystem: Retinol metabolism